SRR22360839_bin.14 (ParkinsonLab/Chicken_microbiome): L-lactaldehyde degradation (anaerobic)
Organism: an organism or community that the file does not name
4 reactions and 1 gene.

1. 1,2-Ethanediol:NAD+ oxidoreductase (rxn01305_c0), EC 1.1.1.77
   NAD + 1,2-Ethanediol <=> H+ + NADH + Glycolaldehyde  (cytosol)
   Genes: k141_13032_2514_1303

2. Propane-1,2-diol:NAD+ oxidoreductase (rxn01615_c0), EC 1.1.1.77
   NAD + 1,2-Propanediol <=> H+ + NADH + L-Lactaldehyde  (cytosol)
   Genes: k141_13032_2514_1303

3. (S)-Propane-1,2-diol:NAD+ oxidoreductase (rxn15317_c0), EC 1.1.1.77
   NAD + (2S)-propane-1,2-diol <=> H+ + NADH + L-Lactaldehyde  (cytosol)
   Genes: k141_13032_2514_1303

4. (R)-Propane-1,2-diol:NAD+ oxidoreductase (rxn02209_c0), EC 1.1.1.77
   NAD + (R)-1,2-Propanediol <=> H+ + NADH + D-Lactaldehyde  (cytosol)
   Genes: k141_13032_2514_1303